One subsystem of AGORA2 Escherichia coli E128010, a genome-scale metabolic model of Escherichia coli E128010, version 2.01: 3 reactions and 10 genes.

1. Superoxide Dismutase, EC 1.15.1.1
   2 H+ + 2 superoxide -> Hydrogen peroxide + O2  (cytosol)
   Genes: ECE128010_RS12905 or (WP_000007283.1 or ECE128010_RS22775) or (ECE128010_RS11140 or ECE128010_RS22730) or WP_001297064.1 or WP_001296937.1
   KEGG R00275; MetaNetX MNXR104498

2. hydrogen peroxide reductase (thioredoxin), EC 1.11.1.7
   Hydrogen peroxide + Reduced thioredoxin -> 2 H2O + Oxidized thioredoxin  (cytosol)
   Genes: ECE128010_RS12275
   MetaNetX MNXR84323

3. Hydrogen-Peroxide:Hydrogen-Peroxide Oxidoreductase Ec:1.11.1.6
   2 Hydrogen peroxide -> 2 H2O + O2  (cytosol)
   Genes: (ECE128010_RS13090 or ECE128010_RS01125) or (ECE128010_RS13090 or ECE128010_RS01125)
   MetaNetX MNXR1045

Subsystem: ROS detoxification